One subsystem of unknown_taxon_SEED_model (freiburgermsu/CommScores), a genome-scale metabolic model of an organism or community that the file does not name: 19 reactions and 8 genes.
The model file names no subsystems; reactions are grouped by the subsystem or pathway that their identifiers have in BiGG, VMH, KEGG or MetaCyc, so a group may be only a fragment of its pathway.

reaction | equation | compartment | EC | gene rule | PMID
(S)-3-Hydroxyhexadecanoyl-CoA:NAD+ oxidoreductase | NAD + (S)-3-Hydroxyhexadecanoyl-CoA <=> NADH + H+ + 3-Oxopalmitoyl-CoA | cytosol | 1.1.1.211, 1.1.1.35 | PAg1_S5_assembly.RAST.CDS.2584 or PAg1_S5_assembly.RAST.CDS.3705 | -
myristoyl-CoA:acetylCoA C-myristoyltransferase | CoA + 3-Oxopalmitoyl-CoA => Acetyl-CoA + Myristoyl-CoA | cytosol | 2.3.1.155, 2.3.1.16 | PAg1_S5_assembly.RAST.CDS.2583 or PAg1_S5_assembly.RAST.CDS.2583_mRNA or PAg1_S5_assembly.RAST.CDS.3706 or PAg1_S5_assembly.RAST.CDS.3706_mRNA | -
butanoyl CoA acetyl CoA C butanoyltransferase | Acetyl-CoA + Butyryl-CoA <=> CoA + 3-Oxohexanoyl-CoA | cytosol | 2.3.1.16, 2.3.1.9 | PAg1_S5_assembly.RAST.CDS.2583 or PAg1_S5_assembly.RAST.CDS.2583_mRNA or PAg1_S5_assembly.RAST.CDS.3706 or PAg1_S5_assembly.RAST.CDS.3706_mRNA | -
(S)-Hydroxyhexanoyl-CoA:NAD+ oxidoreductase | NAD + (S)-Hydroxyhexanoyl-CoA <=> NADH + H+ + 3-Oxohexanoyl-CoA | cytosol | 1.1.1.211, 1.1.1.35 | PAg1_S5_assembly.RAST.CDS.2584 or PAg1_S5_assembly.RAST.CDS.3705 | -
(S)-Hydroxydecanoyl-CoA hydro-lyase | (S)-Hydroxydecanoyl-CoA <=> H2O + (2E)-Decenoyl-CoA | cytosol | 4.2.1.17, 4.2.1.74 | PAg1_S5_assembly.RAST.CDS.2584 or PAg1_S5_assembly.RAST.CDS.3705 | -
(S)-3-Hydroxydodecanoyl-CoA hydro-lyase | (S)-3-Hydroxydodecanoyl-CoA <=> H2O + (2E)-Dodecenoyl-CoA | cytosol | 4.2.1.17, 4.2.1.74 | PAg1_S5_assembly.RAST.CDS.2584 or PAg1_S5_assembly.RAST.CDS.3705 | -
(S)-3-Hydroxytetradecanoyl-CoA:NAD+ oxidoreductase | NAD + (S)-3-Hydroxytetradecanoyl-CoA <=> NADH + H+ + 3-Oxotetradecanoyl-CoA | cytosol | 1.1.1.211, 1.1.1.35 | PAg1_S5_assembly.RAST.CDS.2584 or PAg1_S5_assembly.RAST.CDS.3705 | -
Lauroyl-CoA:acetyl-CoA C-acyltransferase | CoA + 3-Oxotetradecanoyl-CoA => Acetyl-CoA + Lauroyl-CoA | cytosol | 2.3.1.16 | PAg1_S5_assembly.RAST.CDS.2583 or PAg1_S5_assembly.RAST.CDS.2583_mRNA or PAg1_S5_assembly.RAST.CDS.3706 or PAg1_S5_assembly.RAST.CDS.3706_mRNA | -
(S)-3-Hydroxyhexadecanoyl-CoA hydro-lyase | (S)-3-Hydroxyhexadecanoyl-CoA <=> H2O + (2E)-Hexadecenoyl-CoA | cytosol | 4.2.1.17, 4.2.1.74 | PAg1_S5_assembly.RAST.CDS.2584 or PAg1_S5_assembly.RAST.CDS.3705 | -
(S)-Hydroxydecanoyl-CoA:NAD+ oxidoreductase | NAD + (S)-Hydroxydecanoyl-CoA <=> NADH + H+ + 3-Oxodecanoyl-CoA | cytosol | 1.1.1.211, 1.1.1.35 | PAg1_S5_assembly.RAST.CDS.2584 or PAg1_S5_assembly.RAST.CDS.3705 | -
Octanoyl-CoA:acetyl-CoA C-acyltransferase | CoA + 3-Oxodecanoyl-CoA => Acetyl-CoA + Octanoyl-CoA | cytosol | 2.3.1.16 | PAg1_S5_assembly.RAST.CDS.2583 or PAg1_S5_assembly.RAST.CDS.2583_mRNA or PAg1_S5_assembly.RAST.CDS.3706 or PAg1_S5_assembly.RAST.CDS.3706_mRNA | -
(S)-Hydroxyoctanoyl-CoA hydro-lyase | (S)-Hydroxyoctanoyl-CoA <=> H2O + (2E)-Octenoyl-CoA | cytosol | 4.2.1.17, 4.2.1.74 | PAg1_S5_assembly.RAST.CDS.2584 or PAg1_S5_assembly.RAST.CDS.3705 | -
Palmitoyl-CoA hydrolase | H2O + Palmitoyl-CoA => CoA + H+ + Palmitate | cytosol | 3.1.2.2, 3.1.2.22 | PAg1_S5_assembly.RAST.CDS.159 or PAg1_S5_assembly.RAST.CDS.159_mRNA | -
(S)-3-Hydroxydodecanoyl-CoA:NAD+ oxidoreductase | NAD + (S)-3-Hydroxydodecanoyl-CoA <=> NADH + H+ + 3-Oxododecanoyl-CoA | cytosol | 1.1.1.211, 1.1.1.35 | PAg1_S5_assembly.RAST.CDS.2584 or PAg1_S5_assembly.RAST.CDS.3705 | -
Decanoyl-CoA:acetyl-CoA C-acyltransferase | CoA + 3-Oxododecanoyl-CoA => Acetyl-CoA + Decanoyl-CoA | cytosol | 2.3.1.16 | PAg1_S5_assembly.RAST.CDS.2583 or PAg1_S5_assembly.RAST.CDS.2583_mRNA or PAg1_S5_assembly.RAST.CDS.3706 or PAg1_S5_assembly.RAST.CDS.3706_mRNA | -
(S)-3-Hydroxytetradecanoyl-CoA hydro-lyase | (S)-3-Hydroxytetradecanoyl-CoA <=> H2O + (2E)-Tetradecenoyl-CoA | cytosol | 4.2.1.17, 4.2.1.74 | PAg1_S5_assembly.RAST.CDS.2584 or PAg1_S5_assembly.RAST.CDS.3705 | -
(S)-Hydroxyhexanoyl-CoA hydro-lyase | (S)-Hydroxyhexanoyl-CoA <=> H2O + (2E)-Hexenoyl-CoA | cytosol | 4.2.1.-, 4.2.1.17, 4.2.1.74 | PAg1_S5_assembly.RAST.CDS.2584 or PAg1_S5_assembly.RAST.CDS.3705 | -
(S)-Hydroxyoctanoyl-CoA:NAD+ oxidoreductase | NAD + (S)-Hydroxyoctanoyl-CoA <=> NADH + H+ + 3-Oxooctanoyl-CoA | cytosol | 1.1.1.211, 1.1.1.35 | PAg1_S5_assembly.RAST.CDS.2584 or PAg1_S5_assembly.RAST.CDS.3705 | -
Hexanoyl-CoA:acetyl-CoA C-acyltransferase | CoA + 3-Oxooctanoyl-CoA => Acetyl-CoA + Hexanoyl-CoA | cytosol | 2.3.1.16 | PAg1_S5_assembly.RAST.CDS.2583 or PAg1_S5_assembly.RAST.CDS.2583_mRNA or PAg1_S5_assembly.RAST.CDS.3706 or PAg1_S5_assembly.RAST.CDS.3706_mRNA | -

Genes: PAg1_S5_assembly.RAST.CDS.2584, PAg1_S5_assembly.RAST.CDS.3705, PAg1_S5_assembly.RAST.CDS.2583, PAg1_S5_assembly.RAST.CDS.2583_mRNA, PAg1_S5_assembly.RAST.CDS.3706, PAg1_S5_assembly.RAST.CDS.3706_mRNA, PAg1_S5_assembly.RAST.CDS.159, PAg1_S5_assembly.RAST.CDS.159_mRNA

Subsystem: Fatty acid elongation